SRR9220617.asm1 (Gibbons-Lab/2021_microbiome_course_data): Alternate Carbon and Nitrogen source, Amines and Polyamines Metabolism
Organism: an organism or community that the file does not name
20 reactions and 13 genes.
The model file names no subsystems; reactions are grouped by the subsystem or pathway that their identifiers have in BiGG, VMH, KEGG or MetaCyc, so a group may be only a fragment of its pathway.

1. Betaine-aldehyde dehydrogenase, EC 1.2.1.8
   Betaine aldehyde + H2O + NADP+ → Glycine betaine + 2 H+ + NADPH  (cytosol)
   Genes: k141_134_177
   Rhea 30067, 30068; KEGG R02566; MetaNetX MNXR96238

2. Glycine betaine demethylase
   Glycine betaine + H2O + O2 → N,N-Dimethylglycine + Formaldehyde + Hydrogen peroxide  (cytosol)
   Genes: k141_124_70

3. Dimethylglycine dehydrogenase
   N,N-Dimethylglycine + H2O + NAD+ ⇌ Formaldehyde + H+ + NADH + Sarcosine  (cytosol)
   Genes: k141_100_120 and k141_51_190

4. Sarcosine oxidase  tetrahydrofolate dependent
   O2 + Sarcosine + 5,6,7,8-Tetrahydrofolate → Glycine + Hydrogen peroxide + 5,10-Methylenetetrahydrofolate  (cytosol)
   Genes: k141_98_182

5. Creatinase
   Creatine cytosol + H2O → Sarcosine + Urea  (cytosol)
   Genes: k141_165_78

6. Carnitine 3 dehydrogenase
   L-Carnitine + NAD+ → 3 dehydrocarnitine + H+ + NADH  (cytosol)

7. 3 oxoacid CoA transferase  Succinyl CoA dehydrocarnitine
   3 dehydrocarnitine + Succinyl-CoA → 3 dehydrocarnitine coenzyme A + Succinate  (cytosol)
   Genes: k141_157_29 and k141_157_30

8. Glycine betaine CoA C acetyltransferase
   CoA + 3 dehydrocarnitine coenzyme A ⇌ Acetyl-CoA + Glycine betaine coenzyme A  (cytosol)
   Genes: k141_165_156

9. Glycine betaine CoA thioesterase
   Glycine betaine coenzyme A + H2O → CoA + Glycine betaine + H+  (cytosol)

10. Gamma glutamyl delta amino valeric acid hydrolase
   Gamma glutamyl gamma delta Aminovalerate acid + H2O → 5-Aminopentanoate + L-Glutamate  (cytosol)
   Genes: k141_52_48

11. Gamma glutamyl cadaverine synthase
   1,5-Diaminopentane + ATP + L-Glutamate → ADP + Gamma glutamyl cadaverine synthase + H+ + Phosphate  (cytosol)
   Genes: k141_52_47

12. Gamma glutamyl cadaverine oxidase
   Gamma glutamyl cadaverine synthase + H2O + O2 → Gamma glutamyl delta Aminopentanal + Hydrogen peroxide + Ammonium  (cytosol)
   Genes: k141_52_51

13. Gamma glutamyl delta aminovalerate dehydrogenase
   Gamma glutamyl delta Aminopentanal + H2O + NAD+ ⇌ Gamma glutamyl gamma delta Aminovalerate acid + 2 H+ + NADH  (cytosol)
   Genes: k141_52_50

14. Gamma glutamyl diaminopropane synthase
   1 3 Diaminopropane + ATP + L-Glutamate → ADP + Gamma glutamyl diaminopropane + H+ + Phosphate  (cytosol)
   Genes: k141_52_47

15. Gamma glutamyl diaminopropane oxidase
   Gamma glutamyl diaminopropane + H2O + O2 → Gamma glutamyl beta Aminopropion aldehyde + Hydrogen peroxide + Ammonium  (cytosol)
   Genes: k141_52_51

16. Gamma glutamyl beta aminopropionate dehydrogenase
   Gamma glutamyl beta Aminopropion aldehyde + H2O + NAD+ ⇌ Gamma glutamyl gamma beta Aminopropionate + 2 H+ + NADH  (cytosol)
   Genes: k141_52_50

17. Gamma glutamyl beta aminopropionic acid hydrolase
   Gamma glutamyl gamma beta Aminopropionate + H2O → Beta-Alanine + L-Glutamate  (cytosol)
   Genes: k141_52_48

18. Gamma glutamyl spermidine synthase
   ATP + L-Glutamate + Spermidine → ADP + Gamma glutamyl spermidine + H+ + Phosphate  (cytosol)
   Genes: k141_52_47

19. Gamma glutamyl spermidine oxidase
   Gamma glutamyl spermidine + H2O + O2 → 1 3 Diaminopropane + Gamma-glutamyl-gamma-butyraldehyde + Hydrogen peroxide  (cytosol)
   Genes: k141_52_51

20. Gamma glutamyl gamma aminobutyric acid dehydrogenase
   Gamma-glutamyl-gamma-butyraldehyde + H2O + NAD+ ⇌ Gamma-glutamyl-gamma aminobutyric acid + 2 H+ + NADH  (cytosol)
   Genes: k141_52_50